A KEGG organism pathway
Organism: Pyrococcus sp. NA2 (Prokaryotes > Archaea > Methanobacteriota > Pyrococcus)
The steps and any description are KEGG's general ones. This genome's genes are matched to them by orthology.

[Reactions]
  Phenylpyruvate <=> L-Phenylalanine. L-Phenylalanine + 2-Oxoglutarate <=> Phenylpyruvate + L-Glutamate (R00694, EC 2.6.1.1, 2.6.1.9). Catalysed by aspartate aminotransferase: PNA2_1412; histidinol-phosphate aminotransferase: PNA2_0999.
  2-Phenylacetamide => Phenylacetic acid. 2-Phenylacetamide + H2O <=> Phenylacetic acid + Ammonia (R02540, EC 3.5.1.4). Catalysed by amidase: PNA2_1504.

The pathway described above: Phenylalanine metabolism - Pyrococcus sp. NA2
KEGG pathway pyn00360
Class: Metabolism > Amino acid metabolism
